AGORA2 Staphylococcus epidermidis NIHLM018: Nucleotide salvage pathway
Organism: Staphylococcus epidermidis NIHLM018
4 reactions and 7 genes.

reaction | equation | compartment | EC | gene rule | PMID
ADPT: Adenine Phosphoribosyltransferase | Adenine + 5-Phospho-alpha-D-ribose 1-diphosphate → AMP + Diphosphate | cytosol | 2.4.2.7, 2.4.2.8 | EQW00_RS06090 [WP_001832698.1] or HMPREF9979_RS05810 | -
GUAPRT: Guanine Phosphoribosyltransferase | Guanine + 5-Phospho-alpha-D-ribose 1-diphosphate → GMP + Diphosphate | cytosol | 2.4.2.22, 2.4.2.7, 2.4.2.8 | hpt [WP_001832216.1] or HMPREF9979_RS10485 | -
HXPRT: Hypoxanthine Phosphoribosyltransferase (Hypoxanthine) | Hypoxanthine + 5-Phospho-alpha-D-ribose 1-diphosphate → IMP + Diphosphate | cytosol | 2.4.2.8 | HMPREF9979_RS10485 or hpt [WP_001832216.1] | -
UPPRT: uracil phosphoribosyltransferase | 5-Phospho-alpha-D-ribose 1-diphosphate + uracil → Diphosphate + UMP | cytosol | 2.4.2.9 | (HMPREF9979_RS03270 or HMPREF9979_RS06960 or upp [WP_001829916.1]) and HMPREF9979_RS06960 | -

Genes: EQW00_RS06090, HMPREF9979_RS05810, hpt, HMPREF9979_RS10485, HMPREF9979_RS03270, HMPREF9979_RS06960, upp